Metabolic pathways - Methanobacterium formicicum DSM1535 (part 4 of 4)
KEGG pathway mfi01100
Organism: Methanobacterium formicicum DSM1535 (Prokaryotes > Archaea > Methanobacteriota > Methanobacterium)
The steps and any description are KEGG's general ones. This genome's genes are matched to them by orthology.
Only part of this genome's gene assignments is listed here.

## Further reactions
  Coniferyl alcohol <=> Guaiacyl lignin (R02596, EC 1.11.1.21). Catalysed by catalase-peroxidase: katG.
  Sinapyl alcohol <=> Syringyl lignin (R03919, EC 1.11.1.21). Catalysed by catalase-peroxidase: katG.
  Itaconate <=> Itaconyl-CoA. ATP + Itaconate + CoA <=> ADP + Orthophosphate + Itaconyl-CoA (R02404, EC 6.2.1.5). Catalysed by succinyl-CoA synthetase alpha subunit: sucD; succinyl-CoA synthetase beta subunit: sucC.
  Itaconate <=> Itaconyl-CoA. Succinyl-CoA + Itaconate <=> Succinate + Itaconyl-CoA (R02407, EC 2.8.3.-). Catalysed by itaconate CoA-transferase: cat2 (DSM1535_1294).
  6-Deoxy-5-ketofructose 1-phosphate <=> 2-Amino-3,7-dideoxy-D-threo-hept-6-ulosonic acid. L-Aspartate 4-semialdehyde + 6-Deoxy-5-ketofructose 1-phosphate <=> 2-Amino-3,7-dideoxy-D-threo-hept-6-ulosonic acid + Hydroxypyruvaldehyde phosphate (R08568, EC 2.2.1.10). Catalysed by fructose-bisphosphate aldolase / 2-amino-3,7-dideoxy-D-threo-hept-6-ulosonate synthase: DSM1535_1956.
  2-Amino-3,7-dideoxy-D-threo-hept-6-ulosonic acid <=> 3-Dehydroquinate. 2-Amino-3,7-dideoxy-D-threo-hept-6-ulosonic acid + H2O + NAD+ <=> 3-Dehydroquinate + Ammonia + NADH + H+ (R08569, EC 1.4.1.24). Catalysed by 3-dehydroquinate synthase II: DSM1535_1957.
  GTP <=> 3',5'-Cyclic GMP. GTP <=> 3',5'-Cyclic GMP + Diphosphate (R00434, EC 4.6.1.1). Catalysed by adenylate cyclase, class 2: DSM1535_0176.
  GMP <=> Guanosine. ATP + Guanosine <=> ADP + GMP (R01228, EC 2.7.1.73). Catalysed by nucleoside kinase: DSM1535_1480.
  Xanthosine 5'-phosphate <=> Xanthosine. Xanthosine 5'-phosphate + H2O <=> Xanthosine + Orthophosphate (R02719, EC 3.1.3.5). Catalysed by 5'/3'-nucleotidase: surE.
  dGTP <=> dGMP. dGTP + H2O <=> dGMP + Diphosphate (R01855, EC 3.6.1.-). Catalysed by XTP/dITP diphosphohydrolase: DSM1535_1327.
  Deoxyguanosine <=> dGMP. dGMP + H2O <=> Deoxyguanosine + Orthophosphate (R01968, EC 3.1.3.5). Catalysed by 5'/3'-nucleotidase: surE.
  GTP <=> 2-Amino-5-formylamino-6-(5-phospho-D-ribosylamino)pyrimidin-4(3H)-one. GTP + 3 H2O <=> 2-Amino-5-formylamino-6-(5-phospho-D-ribosylamino)pyrimidin-4(3H)-one + 2 Orthophosphate (R07306, EC 3.5.4.29). Catalysed by GTP cyclohydrolase IIa: gch3 (DSM1535_1580).
  2-Amino-5-formylamino-6-(5-phospho-D-ribosylamino)pyrimidin-4(3H)-one <=> 2,5-Diamino-6-(5-phospho-D-ribosylamino)pyrimidin-4(3H)-one. 2-Amino-5-formylamino-6-(5-phospho-D-ribosylamino)pyrimidin-4(3H)-one + H2O <=> 2,5-Diamino-6-(5-phospho-D-ribosylamino)pyrimidin-4(3H)-one + Formate (R09374, EC 3.5.1.102). Catalysed by 2-amino-5-formylamino-6-ribosylaminopyrimidin-4(3H)-one 5'-monophosphate deformylase: arfB (DSM1535_0138).
  GTP <=> 7,8-Dihydroneopterin 2',3'-cyclic phosphate. GTP + H2O <=> 7,8-Dihydroneopterin 2',3'-cyclic phosphate + Formate + Diphosphate (R10348, EC 3.5.4.39). Catalysed by GTP cyclohydrolase IV: mptA (DSM1535_0942).
  GTP <=> dGTP. GTP + Formate <=> dGTP + CO2 + H2O (R11633, EC 1.1.98.6). Catalysed by ribonucleoside-triphosphate reductase (formate): DSM1535_1468.
  Folinic acid <=> 5,10-Methenyltetrahydrofolate. ATP + Folinic acid + H+ <=> ADP + Orthophosphate + 5,10-Methenyltetrahydrofolate (R02301, EC 6.3.3.2). Catalysed by 5-formyltetrahydrofolate cyclo-ligase: DSM1535_2141.
  L-Methionine <=> Methanethiol. O-Acetyl-L-homoserine + Methanethiol <=> L-Methionine + Acetate (R00651, EC 2.5.1.49). Catalysed by O-acetylhomoserine (thiol)-lyase: cysD (DSM1535_2042).
  Adenylyl sulfate <=> P1,P4-Bis(5'-adenosyl)tetraphosphate. Adenylyl sulfate + ATP <=> Sulfate + P1,P4-Bis(5'-adenosyl)tetraphosphate (R01618, EC 2.7.7.53). Catalysed by ATP adenylyltransferase: DSM1535_1416.
  AMP <=> Adenine. AMP + Diphosphate <=> Adenine + 5-Phospho-alpha-D-ribose 1-diphosphate (R00190, EC 2.4.2.7). Catalysed by adenine phosphoribosyltransferase: hpt (DSM1535_1205).
  P1,P4-Bis(5'-adenosyl)tetraphosphate <=> ADP. ADP + ATP <=> Orthophosphate + P1,P4-Bis(5'-adenosyl)tetraphosphate (R00126, EC 2.7.7.53). Catalysed by ATP adenylyltransferase: DSM1535_1416.
  ATP <=> 3',5'-Cyclic AMP. ATP <=> 3',5'-Cyclic AMP + Diphosphate (R00089, EC 4.6.1.1). Catalysed by adenylate cyclase, class 2: DSM1535_0176.
  dADP <=> dAMP. ATP + dAMP <=> ADP + dADP (R01547, EC 2.7.4.3). Catalysed by adenylate kinase: adkA; adenylate kinase: DSM1535_0664.
  dAMP <=> Deoxyadenosine. dAMP + H2O <=> Deoxyadenosine + Orthophosphate (R02088, EC 3.1.3.5). Catalysed by 5'/3'-nucleotidase: surE.
  ATP <=> dATP. ATP + Formate <=> dATP + CO2 + H2O (R11634, EC 1.1.98.6). Catalysed by ribonucleoside-triphosphate reductase (formate): DSM1535_1468.
  1-(5'-Phosphoribosyl)-5-amino-4-imidazolecarboxamide <=> 5-Amino-4-imidazolecarboxyamide. 1-(5'-Phosphoribosyl)-5-amino-4-imidazolecarboxamide + Diphosphate <=> 5-Amino-4-imidazolecarboxyamide + 5-Phospho-alpha-D-ribose 1-diphosphate (R04378, EC 2.4.2.7). Catalysed by adenine phosphoribosyltransferase: hpt.
  IMP <=> Inosine. ATP + Inosine <=> ADP + IMP (R01131, EC 2.7.1.73). Catalysed by nucleoside kinase: DSM1535_1480.
  Hypoxanthine <=> Adenine. Adenine + H2O <=> Hypoxanthine + Ammonia (R01244, EC 3.5.4.2). Catalysed by adenine deaminase: ade (DSM1535_0102).
  2-Oxobutanoate <=> Propanoyl-CoA. 2 Oxidized ferredoxin + 2-Oxobutanoate + CoA <=> 2 Reduced ferredoxin + Propanoyl-CoA + CO2 + 2 H+ (R01199, EC 1.2.7.1). Catalysed by pyruvate ferredoxin oxidoreductase alpha subunit: porA; pyruvate ferredoxin oxidoreductase beta subunit: porB; pyruvate ferredoxin oxidoreductase delta subunit: DSM1535_0731; pyruvate ferredoxin oxidoreductase gamma subunit: porC.
  (S)-3-Methyl-2-oxopentanoic acid <=> (S)-2-Methylbutanoyl-CoA. (S)-3-Methyl-2-oxopentanoic acid + CoA + 2 Oxidized ferredoxin <=> (S)-2-Methylbutanoyl-CoA + CO2 + 2 Reduced ferredoxin + H+ (R08567, EC 1.2.7.7). Catalysed by 2-oxoisovalerate ferredoxin oxidoreductase alpha subunit: vorB (DSM1535_1556); 2-oxoisovalerate ferredoxin oxidoreductase beta subunit: vorA (DSM1535_1557); 2-oxoisovalerate ferredoxin oxidoreductase delta subunit: DSM1535_1555.
  D-Fructose 1-phosphate <=> Glycerone phosphate. D-Fructose 1-phosphate <=> Glycerone phosphate + D-Glyceraldehyde (R02568, EC 4.1.2.13). Catalysed by fructose 1,6-bisphosphate aldolase/phosphatase: DSM1535_0611; fructose-bisphosphate aldolase / 2-amino-3,7-dideoxy-D-threo-hept-6-ulosonate synthase: DSM1535_1956.
  CMP <=> Cytidine. CMP + H2O <=> Cytidine + Orthophosphate (R00511, EC 3.1.3.5). Catalysed by 5'/3'-nucleotidase: surE.
  Uracil <=> Cytosine. Cytosine + H2O <=> Uracil + Ammonia (R00974, EC 3.5.4.1). Catalysed by cytosine/creatinine deaminase: serA1 (DSM1535_0046), DSM1535_1475.
  CMP <=> Cytidine. ATP + Cytidine <=> ADP + CMP (R00513, EC 2.7.1.213). Catalysed by nucleoside kinase: DSM1535_1480.
  CDP <=> CMP. ATP + CMP <=> ADP + CDP (R00512, EC 2.7.4.25). Catalysed by CMP/dCMP kinase: DSM1535_0307.
  dCTP <=> dUTP. dCTP + H2O <=> dUTP + Ammonia (R02325, EC 3.5.4.13). Catalysed by dCTP deaminase: dcd (DSM1535_0525).
  dUDP <=> dUMP. ATP + dUMP <=> ADP + dUDP (R02098, EC 2.7.4.9). Catalysed by dTMP kinase: tmk, DSM1535_0681.
  dUTP <=> UTP. UTP + Formate <=> dUTP + CO2 + H2O (R11635, EC 1.1.98.6). Catalysed by ribonucleoside-triphosphate reductase (formate): DSM1535_1468.
  CTP <=> dCTP. CTP + Formate <=> dCTP + CO2 + H2O (R11636, EC 1.1.98.6). Catalysed by ribonucleoside-triphosphate reductase (formate): DSM1535_1468.
  L-Serine <=> 5,10-Methylenetetrahydromethanopterin. L-Serine + 5,6,7,8-Tetrahydromethanopterin <=> 5,10-Methylenetetrahydromethanopterin + Glycine + H2O (R09099, EC 2.1.2.1). Catalysed by glycine hydroxymethyltransferase: glyA.
  alpha-D-Ribose 1-phosphate <=> D-Ribose 5-phosphate (R01057, EC 5.4.2.2). Catalysed by phosphomannomutase / phosphoglucomutase: glmM3.
  UMP <=> Uridine. UMP + H2O <=> Uridine + Orthophosphate (R00963, EC 3.1.3.5). Catalysed by 5'/3'-nucleotidase: surE.
  UMP <=> Uracil. UMP + Diphosphate <=> Uracil + 5-Phospho-alpha-D-ribose 1-diphosphate (R00966, EC 2.4.2.9). Catalysed by uracil phosphoribosyltransferase: upp (DSM1535_0866).
  Riboflavin <=> FMN. CTP + Riboflavin <=> CDP + FMN (R08574, EC 2.7.1.161). Catalysed by riboflavin kinase, archaea type: DSM1535_1407.
  Thiamin diphosphate <=> Thiamin monophosphate. Thiamin diphosphate + H2O <=> Thiamin monophosphate + Orthophosphate (R00615, EC 3.6.1.15). Catalysed by nucleoside-triphosphatase: DSM1535_0003.
  Thiamin diphosphate <=> Thiamin triphosphate. Thiamin diphosphate + ADP <=> Thiamin triphosphate + AMP (R11319, EC 2.7.4.3). Catalysed by adenylate kinase: adkA.
  Inositol 1-phosphate <=> myo-Inositol. Inositol 1-phosphate + H2O <=> myo-Inositol + Orthophosphate (R01185, EC 3.1.3.25). Catalysed by myo-inositol-1(or 4)-monophosphatase: suhB.
  Menaquinone <=> Menaquinol. Menaquinone + H+ + NADH <=> Menaquinol + NAD+ (R02964, EC 1.6.5.2). Catalysed by NAD(P)H dehydrogenase (quinone): DSM1535_0962, DSM1535_1117.
  L-Aspartate 4-semialdehyde <=> L-Homocysteine. Hydrogen sulfide + L-Aspartate 4-semialdehyde + 2 Reduced ferredoxin + 2 H+ <=> L-Homocysteine + H2O + 2 Oxidized ferredoxin (R12505, EC 2.8.1.16). Catalysed by L-aspartate semialdehyde sulfurtransferase: DSM1535_2225; L-aspartate semialdehyde sulfurtransferase ferredoxin: DSM1535_0541, DSM1535_2226.
  meso-2,6-Diaminoheptanedioate <=> UDP-N-acetylmuramoyl-L-alanyl-gamma-D-glutamyl-meso-2,6-diaminopimelate. ATP + UDP-N-acetylmuramoyl-L-alanyl-D-glutamate + meso-2,6-Diaminoheptanedioate <=> ADP + Orthophosphate + UDP-N-acetylmuramoyl-L-alanyl-gamma-D-glutamyl-meso-2,6-diaminopimelate (R02788, EC 6.3.2.13). Catalysed by UDP-N-acetylmuramoyl-L-alanyl-D-glutamate--2,6-diaminopimelate ligase: DSM1535_2423.
  UDP-N-acetylmuramoyl-L-alanyl-D-glutamyl-6-carboxy-L-lysyl-D-alanyl-D-alanine <=> Undecaprenyl-diphospho-N-acetylmuramoyl-L-alanyl-D-glutamyl-meso-2,6-diaminopimeloyl-D-alanyl-D-alanine. UDP-N-acetylmuramoyl-L-alanyl-D-glutamyl-6-carboxy-L-lysyl-D-alanyl-D-alanine + di-trans,poly-cis-Undecaprenyl phosphate <=> UMP + Undecaprenyl-diphospho-N-acetylmuramoyl-L-alanyl-D-glutamyl-meso-2,6-diaminopimeloyl-D-alanyl-D-alanine (R05630, EC 2.7.8.13). Catalysed by phospho-N-acetylmuramoyl-pentapeptide-transferase: DSM1535_2422.
  Undecaprenyl-diphospho-N-acetylmuramoyl-L-alanyl-D-glutamyl-meso-2,6-diaminopimeloyl-D-alanyl-D-alanine <=> Undecaprenyl-diphospho-N-acetylmuramoyl-(N-acetylglucosamine)-L-alanyl-D-glutamyl-meso-2,6-diaminopimeloyl-D-alanyl-D-alanine. Undecaprenyl-diphospho-N-acetylmuramoyl-L-alanyl-D-glutamyl-meso-2,6-diaminopimeloyl-D-alanyl-D-alanine + UDP-N-acetyl-alpha-D-glucosamine <=> Undecaprenyl-diphospho-N-acetylmuramoyl-(N-acetylglucosamine)-L-alanyl-D-glutamyl-meso-2,6-diaminopimeloyl-D-alanyl-D-alanine + UDP (R05032, EC 2.4.1.227). Catalysed by UDP-N-acetylglucosamine--N-acetylmuramyl-(pentapeptide) pyrophosphoryl-undecaprenol N-acetylglucosamine transferase: DSM1535_0194, DSM1535_0378.
  Phenylacetyl-CoA <=> Phenylacetic acid. Phenylacetyl-CoA + H2O <=> Phenylacetic acid + CoA (R09840, EC 3.1.2.-). Catalysed by acyl-CoA thioesterase: DSM1535_2139.
  Formylanthranilate <=> Anthranilate. Formylanthranilate + H2O <=> Formate + Anthranilate (R00988, EC 3.5.1.9). Catalysed by arylformamidase: DSM1535_1333.
  3-Hydroxyanthranilate <=> Cinnavalininate. 2 3-Hydroxyanthranilate + 4 Oxygen <=> Cinnavalininate + 2 Superoxide + 2 Hydrogen peroxide + 2 H+ (R02670, EC 1.11.1.21). Catalysed by catalase-peroxidase: katG.
  Nicotinate D-ribonucleotide <=> Nicotinate. Nicotinate D-ribonucleotide + Diphosphate + ADP + Orthophosphate <=> Nicotinate + 5-Phospho-alpha-D-ribose 1-diphosphate + ATP + H2O + H+ (R01724, EC 6.3.4.21). Catalysed by nicotinate phosphoribosyltransferase: DSM1535_1154.
  Nicotinate D-ribonucleotide <=> Deamino-NAD+. Deamino-NAD+ + H2O <=> AMP + Nicotinate D-ribonucleotide (R03004, EC 3.6.1.22). Catalysed by NAD+ diphosphatase: DSM1535_1901.
  Nicotinate D-ribonucleotide <=> Nicotinate D-ribonucleoside. Nicotinate D-ribonucleotide + H2O <=> Nicotinate D-ribonucleoside + Orthophosphate (R03346, EC 3.1.3.5). Catalysed by 5'/3'-nucleotidase: surE.
  NAD+ <=> NADP+. ATP + NAD+ <=> ADP + NADP+ (R00104, EC 2.7.1.23). Catalysed by NAD+ kinase: ppnK (DSM1535_0096).
  dCDP <=> dCMP. ATP + dCMP <=> ADP + dCDP (R01665, EC 2.7.4.25). Catalysed by CMP/dCMP kinase: DSM1535_0307.
  4-Methyl-2-oxopentanoate <=> 3-Methylbutanoyl-CoA. 4-Methyl-2-oxopentanoate + CoA + 2 Oxidized ferredoxin <=> 3-Methylbutanoyl-CoA + CO2 + 2 Reduced ferredoxin + H+ (R08566, EC 1.2.7.7). Catalysed by 2-oxoisovalerate ferredoxin oxidoreductase alpha subunit: vorB; 2-oxoisovalerate ferredoxin oxidoreductase beta subunit: vorA; 2-oxoisovalerate ferredoxin oxidoreductase delta subunit: DSM1535_1555.
  L-Alanine <=> Pyruvate. L-Alanine + NAD+ + H2O <=> Pyruvate + Ammonia + NADH + H+ (R00396, EC 1.4.1.1). Catalysed by alanine dehydrogenase: ala (DSM1535_1400).
  Formylmethanofuran <=> Formate. Formylmethanofuran + H2O <=> Formate + Methanofuran (R08060, EC 1.2.7.12). Catalysed by formylmethanofuran dehydrogenase subunit A: fwdA; formylmethanofuran dehydrogenase subunit B: fwdB; formylmethanofuran dehydrogenase subunit C: fwdC; formylmethanofuran dehydrogenase subunit D: DSM1535_1494; 4Fe-4S ferredoxin: fwdF1, fwdF3; formylmethanofuran dehydrogenase subunit E: fwdE-1, fwdE-2, DSM1535_1518.
  Formate <=> CO2. Formate + Coenzyme F420 <=> CO2 + Reduced coenzyme F420 (R10797, EC 1.17.98.3). Catalysed by formate dehydrogenase (coenzyme F420) beta subunit: fdhB; formate dehydrogenase (coenzyme F420) alpha subunit: fdhA.
  Links Coenzyme M + 5-Methyl-H4SPT and 2-(Methylthio)ethanesulfonate + Tetrahydrosarcinapterin. 5-Methyl-H4SPT + Coenzyme M + 2 Sodium cation(side 1) <=> Tetrahydrosarcinapterin + 2-(Methylthio)ethanesulfonate + 2 Sodium cation(side 2) (R12291, EC 7.2.1.4). Catalysed by tetrahydromethanopterin S-methyltransferase subunit A: mtrA1, mtrA2; tetrahydromethanopterin S-methyltransferase subunit B: DSM1535_0901; tetrahydromethanopterin S-methyltransferase subunit C: mtrC; tetrahydromethanopterin S-methyltransferase subunit D: DSM1535_0903; tetrahydromethanopterin S-methyltransferase subunit E: mtrE; tetrahydromethanopterin S-methyltransferase subunit F: DSM1535_0899; tetrahydromethanopterin S-methyltransferase subunit G: DSM1535_0898; tetrahydromethanopterin S-methyltransferase subunit H: mtrH.
  Indole <=> L-Tryptophan. L-Serine + Indole <=> L-Tryptophan + H2O (R00674, EC 4.2.1.20). Catalysed by tryptophan synthase alpha chain: trpA; tryptophan synthase beta chain: trpB1; tryptophan synthase beta chain: trpB2.
  O-Phospho-L-serine <=> L-Cysteine. O-Phospho-L-serine + Hydrogen sulfide <=> L-Cysteine + Orthophosphate (R07274, EC 2.5.1.47). Catalysed by cysteine synthase: cysK.
  Thymidine <=> dTMP. dTMP + H2O <=> Thymidine + Orthophosphate (R01569, EC 3.1.3.5). Catalysed by 5'/3'-nucleotidase: surE.
  Biotin <=> Biotinyl-5'-AMP. ATP + Biotin <=> Diphosphate + Biotinyl-5'-AMP (R01074, EC 6.3.4.15). Catalysed by BirA family transcriptional regulator, biotin operon repressor / biotin---[acetyl-CoA-carboxylase] ligase: DSM1535_0338.
  Biotinyl-5'-AMP <=> Holo-[carboxylase]. Biotinyl-5'-AMP + Apo-[carboxylase] <=> AMP + Holo-[carboxylase] (R05145, EC 6.3.4.15). Catalysed by BirA family transcriptional regulator, biotin operon repressor / biotin---[acetyl-CoA-carboxylase] ligase: DSM1535_0338.
  HCO3- <=> CO2. HCO3- + H+ <=> CO2 + H2O (R10092, EC 4.2.1.1). Catalysed by carbonic anhydrase: DSM1535_1471.
  S-Adenosyl-L-homocysteine <=> S-Inosyl-L-homocysteine. S-Adenosyl-L-homocysteine + H2O <=> S-Inosyl-L-homocysteine + Ammonia (R00193, EC 3.5.4.28). Catalysed by 5-methylthioadenosine/S-adenosylhomocysteine deaminase: mtaD.
  S-Inosyl-L-homocysteine <=> L-Homocysteine. S-Inosyl-L-homocysteine + H2O <=> Inosine + L-Homocysteine (R12588, EC 3.13.1.9). Catalysed by S-inosyl-L-homocysteine hydrolase: ahcY (DSM1535_0183).
  Reduced FMN <=> Prenylated FMNH2. Dimethylallyl phosphate + Reduced FMN <=> Prenylated FMNH2 + Orthophosphate (R11225, EC 2.5.1.129). Catalysed by flavin prenyltransferase: DSM1535_1745.
  5,6,7,8-Tetrahydromethanopterin + Formaldehyde <=> 5,10-Methylenetetrahydromethanopterin. 5,6,7,8-Tetrahydromethanopterin + Formaldehyde <=> 5,10-Methylenetetrahydromethanopterin + H2O (R08058, EC 4.2.1.147). Catalysed by 5,6,7,8-tetrahydromethanopterin hydro-lyase: DSM1535_0886; bifunctional enzyme Fae/Hps: fae-hps.
  Methylamine <=> N-Methyl-L-glutamate. Methylamine + L-Glutamate <=> Ammonia + N-Methyl-L-glutamate (R01586, EC 2.1.1.21). Catalysed by methylamine---glutamate N-methyltransferase subunit A: DSM1535_0620; methylamine---glutamate N-methyltransferase subunit B: DSM1535_0621, DSM1535_0936; methylamine---glutamate N-methyltransferase subunit C: DSM1535_0623, DSM1535_2296.
  Molybdoenzyme molybdenum cofactor <=> Guanylyl molybdenum cofactor. Molybdoenzyme molybdenum cofactor + GTP <=> Guanylyl molybdenum cofactor + Diphosphate (R11581, EC 2.7.7.77). Catalysed by molybdenum cofactor guanylyltransferase: DSM1535_1749.
  Molybdoenzyme molybdenum cofactor <=> Cytidylyl molybdenum cofactor. Molybdoenzyme molybdenum cofactor + CTP <=> Cytidylyl molybdenum cofactor + Diphosphate (R11582, EC 2.7.7.76). Catalysed by molybdenum cofactor cytidylyltransferase: DSM1535_0014.
  Propanoate <=> Propanoyl-CoA. ATP + Propanoate + CoA <=> ADP + Orthophosphate + Propanoyl-CoA (R00920, EC 6.2.1.13). Catalysed by acetate---CoA ligase (ADP-forming): DSM1535_0359.
  Propanoate <=> Propanoyl-CoA. ATP + Propanoate + CoA <=> AMP + Diphosphate + Propanoyl-CoA (R00925, EC 6.2.1.1). Catalysed by acetyl-CoA synthetase: acsA1, acsA3, Acsm5, acsA5.
  myo-Inositol 4-phosphate <=> myo-Inositol. myo-Inositol 4-phosphate + H2O <=> myo-Inositol + Orthophosphate (R01186, EC 3.1.3.25). Catalysed by myo-inositol-1(or 4)-monophosphatase: suhB.
  5-Hydroxy-N-formylkynurenine <=> 5-Hydroxykynurenine. 5-Hydroxy-N-formylkynurenine + H2O <=> 5-Hydroxykynurenine + Formate (R04911, EC 3.5.1.9). Catalysed by arylformamidase: DSM1535_1333.
  Creatinine <=> N-Methylhydantoin. Creatinine + H2O <=> N-Methylhydantoin + Ammonia (R02922, EC 3.5.4.21). Catalysed by cytosine/creatinine deaminase: serA1, DSM1535_1475.
  Taurocholate <=> Cholic acid. Taurocholate + H2O <=> Cholic acid + Taurine (R02797, EC 3.5.1.24). Catalysed by choloylglycine hydrolase: cbh (DSM1535_2252).
  Glycocholate <=> Cholic acid. Glycocholate + H2O <=> Cholic acid + Glycine (R05835, EC 3.5.1.24). Catalysed by choloylglycine hydrolase: cbh.
  D-Glucose 6-phosphate <=> 1D-myo-Inositol 3-phosphate (R07324, EC 5.5.1.4). Catalysed by myo-inositol-1-phosphate synthase: ino1 (DSM1535_0847).
  L-Fuculose 1-phosphate <=> Glycerone phosphate. L-Fuculose 1-phosphate <=> Glycerone phosphate + (S)-Lactaldehyde (R02262, EC 4.1.2.17). Catalysed by L-fuculose-phosphate aldolase: DSM1535_1315.
  L-Asparagine <=> L-Aspartate. ATP + L-Aspartate + L-Glutamine + H2O <=> AMP + Diphosphate + L-Asparagine + L-Glutamate (R00578, EC 6.3.5.4). Catalysed by asparagine synthase (glutamine-hydrolysing): DSM1535_0250, DSM1535_0267, DSM1535_2071.
  ITP <=> IDP. ITP + H2O <=> IDP + Orthophosphate (R00719, EC 3.6.1.73). Catalysed by inosine/xanthosine triphosphatase: DSM1535_0449.
  ITP <=> IMP. ITP + H2O <=> IMP + Diphosphate (R00720, EC 3.6.1.66). Catalysed by XTP/dITP diphosphohydrolase: DSM1535_1327.
  ITP <=> IDP. ATP + IDP <=> ADP + ITP (R00722, EC 2.7.4.6). Catalysed by nucleoside-diphosphate kinase: ndk.
  O-Acetyl-L-homoserine <=> L-Homocysteine. O-Acetyl-L-homoserine + Hydrogen sulfide <=> L-Homocysteine + Acetate (R01287, EC 2.5.1.49). Catalysed by O-acetylhomoserine (thiol)-lyase: cysD.
  2-Oxosuccinamate <=> Oxaloacetate. 2-Oxosuccinamate + H2O <=> Oxaloacetate + Ammonia (R00348, EC 3.5.1.3). Catalysed by omega-amidase: Nit2.
  5-Methylcytosine <=> Thymine. 5-Methylcytosine + H2O <=> Thymine + Ammonia (R01411, EC 3.5.4.1). Catalysed by cytosine/creatinine deaminase: serA1, DSM1535_1475.
  Deoxycytidine <=> dCMP. dCMP + H2O <=> Deoxycytidine + Orthophosphate (R01664, EC 3.1.3.5). Catalysed by 5'/3'-nucleotidase: surE.
  (R)-S-Lactoylglutathione <=> (R)-Lactate. (R)-S-Lactoylglutathione + H2O <=> Glutathione + (R)-Lactate (R01736, EC 3.1.2.6). Catalysed by hydroxyacylglutathione hydrolase: DSM1535_0818, DSM1535_1107.
  O-Acetyl-L-homoserine <=> L-Homoserine. Acetyl-CoA + L-Homoserine <=> CoA + O-Acetyl-L-homoserine (R01776, EC 2.3.1.31). Catalysed by homoserine O-acetyltransferase/O-succinyltransferase: DSM1535_1258, DSM1535_2041.
  O-Acetyl-L-homoserine <=> L-Homocysteine. O-Acetyl-L-homoserine + Thiosulfate + Thioredoxin + H+ <=> L-Homocysteine + Sulfite + Thioredoxin disulfide + Acetate (R02026). Catalysed by O-acetylhomoserine (thiol)-lyase: cysD.
  (S)-Lactaldehyde <=> (S)-Lactate. (S)-Lactaldehyde + NAD+ + H2O <=> (S)-Lactate + NADH + H+ (R01446, EC 1.2.1.22). Catalysed by lactaldehyde dehydrogenase: DSM1535_0779.
  Nicotinamide-beta-riboside <=> Nicotinamide D-ribonucleotide. Nicotinamide D-ribonucleotide + H2O <=> Nicotinamide-beta-riboside + Orthophosphate (R02323, EC 3.1.3.5). Catalysed by 5'/3'-nucleotidase: surE.
  Nicotinamide D-ribonucleotide <=> NAD+. NAD+ + H2O <=> AMP + Nicotinamide D-ribonucleotide (R00103, EC 3.6.1.22). Catalysed by NAD+ diphosphatase: DSM1535_1901.
  Nicotinamide D-ribonucleotide <=> NAD+. ATP + Nicotinamide D-ribonucleotide <=> Diphosphate + NAD+ (R00137, EC 2.7.7.1). Catalysed by nicotinamide-nucleotide adenylyltransferase: DSM1535_1742.
  Deoxyuridine <=> dUMP. dUMP + H2O <=> Deoxyuridine + Orthophosphate (R02102, EC 3.1.3.5). Catalysed by 5'/3'-nucleotidase: surE.
  (R)-S-Lactoylglutathione <=> Methylglyoxal. (R)-S-Lactoylglutathione <=> Glutathione + Methylglyoxal (R02530, EC 4.4.1.5). Catalysed by lactoylglutathione lyase: DSM1535_0357.
  2-Deoxy-D-ribose 5-phosphate <=> D-Glyceraldehyde 3-phosphate. 2-Deoxy-D-ribose 5-phosphate <=> D-Glyceraldehyde 3-phosphate + Acetaldehyde (R01066, EC 4.1.2.4). Catalysed by deoxyribose-phosphate aldolase: deoC (DSM1535_2178).
  UDP-N-acetylmuramoyl-L-alanine <=> UDP-N-acetylmuramoyl-L-alanyl-D-glutamate. ATP + UDP-N-acetylmuramoyl-L-alanine + D-Glutamate <=> ADP + Orthophosphate + UDP-N-acetylmuramoyl-L-alanyl-D-glutamate (R02783, EC 6.3.2.9). Catalysed by UDP-N-acetylmuramoylalanine--D-glutamate ligase: DSM1535_0012.
  UDPMurNAc(oyl-L-Ala-D-gamma-Glu-L-Lys-D-Ala-D-Ala) <=> MurAc(oyl-L-Ala-D-gamma-Glu-L-Lys-D-Ala-D-Ala)-diphospho-undecaprenol. UDPMurNAc(oyl-L-Ala-D-gamma-Glu-L-Lys-D-Ala-D-Ala) + di-trans,poly-cis-Undecaprenyl phosphate <=> UMP + MurAc(oyl-L-Ala-D-gamma-Glu-L-Lys-D-Ala-D-Ala)-diphospho-undecaprenol (R05629, EC 2.7.8.13). Catalysed by phospho-N-acetylmuramoyl-pentapeptide-transferase: DSM1535_2422.
  MurAc(oyl-L-Ala-D-gamma-Glu-L-Lys-D-Ala-D-Ala)-diphospho-undecaprenol <=> Undecaprenyl-diphospho-N-acetylmuramoyl-(N-acetylglucosamine)-L-alanyl-gamma-D-glutamyl-L-lysyl-D-alanyl-D-alanine. MurAc(oyl-L-Ala-D-gamma-Glu-L-Lys-D-Ala-D-Ala)-diphospho-undecaprenol + UDP-N-acetyl-alpha-D-glucosamine <=> Undecaprenyl-diphospho-N-acetylmuramoyl-(N-acetylglucosamine)-L-alanyl-gamma-D-glutamyl-L-lysyl-D-alanyl-D-alanine + UDP (R05662, EC 2.4.1.227). Catalysed by UDP-N-acetylglucosamine--N-acetylmuramyl-(pentapeptide) pyrophosphoryl-undecaprenol N-acetylglucosamine transferase: DSM1535_0194, DSM1535_0378.
  Undecaprenyl-diphospho-N-acetylmuramoyl-(N-acetylglucosamine)-L-alanyl-gamma-D-glutamyl-L-lysyl-D-alanyl-D-alanine <=> Undecaprenyl-diphospho-N-acetylmuramoyl-(N-acetylglucosamine)-L-alanyl-D-isoglutaminyl-L-lysyl-D-alanyl-D-alanine. ATP + Undecaprenyl-diphospho-N-acetylmuramoyl-(N-acetylglucosamine)-L-alanyl-gamma-D-glutamyl-L-lysyl-D-alanyl-D-alanine + Ammonia <=> ADP + Orthophosphate + Undecaprenyl-diphospho-N-acetylmuramoyl-(N-acetylglucosamine)-L-alanyl-D-isoglutaminyl-L-lysyl-D-alanyl-D-alanine (R05030, EC 6.3.5.13). Catalysed by lipid II isoglutaminyl synthase (glutamine-hydrolysing): DSM1535_2077; lipid II isoglutaminyl synthase (glutamine-hydrolysing): DSM1535_2076.
  XTP <=> Xanthosine 5'-phosphate. XTP + H2O <=> Xanthosine 5'-phosphate + Diphosphate (R02720, EC 3.6.1.66). Catalysed by XTP/dITP diphosphohydrolase: DSM1535_1327.
  Reduced coenzyme F420 <=> Coenzyme F420. Coenzyme F420 + Hydrogen <=> Reduced coenzyme F420 (R03025, EC 1.12.98.1). Catalysed by coenzyme F420 hydrogenase subunit alpha: frhA (DSM1535_1184); coenzyme F420 hydrogenase subunit beta: DSM1535_0622, frhB (DSM1535_1181); coenzyme F420 hydrogenase subunit delta: frhD (DSM1535_1183); coenzyme F420 hydrogenase subunit gamma: frhG (DSM1535_1182).
  UDP-N-acetylmuramoyl-L-alanine <=> UDP-N-acetylmuramate. ATP + UDP-N-acetylmuramate + L-Alanine <=> ADP + Orthophosphate + UDP-N-acetylmuramoyl-L-alanine (R03193, EC 6.3.2.8). Catalysed by UDP-N-acetylmuramate--alanine ligase: DSM1535_2424.
  2-Carboxy-2,5-dihydro-5-oxofuran-2-acetate <=> 2-Oxo-2,3-dihydrofuran-5-acetate. 2-Carboxy-2,5-dihydro-5-oxofuran-2-acetate <=> 2-Oxo-2,3-dihydrofuran-5-acetate + CO2 (R03470, EC 4.1.1.44). Catalysed by 4-carboxymuconolactone decarboxylase: DSM1535_1051, DSM1535_2320.
  3'-AMP <=> Adenosine. 3'-AMP + H2O <=> Adenosine + Orthophosphate (R01562, EC 3.1.3.6). Catalysed by 5'/3'-nucleotidase: surE.
  3'-UMP <=> Uridine. 3'-UMP + H2O <=> Uridine + Orthophosphate (R01877, EC 3.1.3.6). Catalysed by 5'/3'-nucleotidase: surE.
  Carbamate <=> Carbamoyl phosphate. ATP + Carbamate <=> ADP + Carbamoyl phosphate (R01395, EC 6.3.5.5). Catalysed by carbamoyl-phosphate synthase large subunit: carB; carbamoyl-phosphate synthase small subunit: carA.
  L-Selenocysteine <=> L-Alanine + Hydrogen selenide. L-Selenocysteine + Reduced acceptor <=> Hydrogen selenide + L-Alanine + Acceptor (R03599, EC 4.4.1.16). Catalysed by cysteine desulfurase / selenocysteine lyase: csd (DSM1535_1225).
  Selenophosphoric acid <=> L-Selenocysteinyl-tRNA(Sec). L-Seryl-tRNA(Sec) + Selenophosphoric acid <=> L-Selenocysteinyl-tRNA(Sec) + Orthophosphate (R08219, EC 2.9.1.1). Catalysed by L-seryl-tRNA(Ser) seleniumtransferase: DSM1535_0341.
  Phylloquinone <=> Phylloquinol. Phylloquinone + NADH + H+ <=> Phylloquinol + NAD+ (R03816, EC 1.6.5.2). Catalysed by NAD(P)H dehydrogenase (quinone): DSM1535_0962, DSM1535_1117.
  Glutaminyl-tRNA <=> L-Glutamyl-tRNA(Gln). Glutaminyl-tRNA + L-Glutamate + Orthophosphate + ADP <=> L-Glutamyl-tRNA(Gln) + L-Glutamine + ATP + H2O (R03905, EC 6.3.5.7). Catalysed by aspartyl-tRNA(Asn)/glutamyl-tRNA(Gln) amidotransferase subunit A: gatA (DSM1535_1402); aspartyl-tRNA(Asn)/glutamyl-tRNA(Gln) amidotransferase subunit B: gatB (DSM1535_0972); glutamyl-tRNA(Gln) amidotransferase subunit E: gatE (DSM1535_1563); glutamyl-tRNA(Gln) amidotransferase subunit D: gatD (DSM1535_1562).
  3'-CMP <=> Cytidine. 3'-CMP + H2O <=> Cytidine + Orthophosphate (R02370, EC 3.1.3.6). Catalysed by 5'/3'-nucleotidase: surE.
  L-Selenocystathionine <=> Selenohomocysteine. L-Selenocystathionine + H2O <=> Selenohomocysteine + Ammonia + Pyruvate (R04941, EC 4.4.1.13). Catalysed by cysteine-S-conjugate beta-lyase: DSM1535_2052.
  Selenohomocysteine <=> L-Selenomethionine. Selenohomocysteine + 5-Methyltetrahydropteroyltri-L-glutamate <=> L-Selenomethionine + Tetrahydropteroyltri-L-glutamate (R09365, EC 2.1.1.14). Catalysed by 5-methyltetrahydropteroyltriglutamate--homocysteine methyltransferase: DSM1535_2392.
  L-Selenomethionine <=> Selenomethionyl-tRNA(Met). ATP + L-Selenomethionine + tRNA(Met) <=> AMP + Diphosphate + Selenomethionyl-tRNA(Met) (R04773, EC 6.1.1.10). Catalysed by methionyl-tRNA synthetase: metG (DSM1535_1964).
  Guanosine 3'-phosphate <=> Guanosine. Guanosine 3'-phosphate + H2O <=> Guanosine + Orthophosphate (R02148, EC 3.1.3.6). Catalysed by 5'/3'-nucleotidase: surE.
  Cobalt-precorrin 3 <=> Cobalt-precorrin 4. Cobalt-precorrin 3 + S-Adenosyl-L-methionine <=> Cobalt-precorrin 4 + S-Adenosyl-L-homocysteine (R05809, EC 2.1.1.131). Catalysed by precorrin-3B C17-methyltransferase / cobalt-factor III methyltransferase: cbiH.
  (S)-2-Aminobutanoate <=> 2-Oxobutanoate. (S)-2-Aminobutanoate + 2-Oxoglutarate <=> 2-Oxobutanoate + L-Glutamate (R10991, EC 2.6.1.42). Catalysed by branched-chain amino acid aminotransferase: ilvE.

## Other genes on the map
  atpA (DSM1535_0800): V-type ATP synthase alpha chain [K02117; EC 7.1.2.2, 7.2.2.1]
  atpB (DSM1535_0801): V/A-type H+/Na+-transporting ATPase subunit B [K02118]
  atpC (DSM1535_0798): V/A-type H+/Na+-transporting ATPase subunit C [K02119]
  atpD (DSM1535_0802): V/A-type H+/Na+-transporting ATPase subunit D [K02120]
  atpE (DSM1535_0797): V/A-type H+/Na+-transporting ATPase subunit E [K02121]
  DSM1535_0799: hypothetical protein [K02122]
  atpI (DSM1535_0795): V/A-type H+/Na+-transporting ATPase subunit I [K02123]

## Modules complete in this genome
  Lysine biosynthesis, DAP aminotransferase pathway, aspartate => lysine (M00527)
  Valine/isoleucine biosynthesis, pyruvate => valine / 2-oxobutanoate => isoleucine (M00019)
  Cysteine biosynthesis, serine => cysteine (M00021)
  Tryptophan biosynthesis, chorismate => tryptophan (M00023)
  Coenzyme M biosynthesis (M00358)
  Methanogenesis, acetate => methane (M00357)
  C10-C20 isoprenoid biosynthesis, bacteria (M00364)
  C10-C20 isoprenoid biosynthesis, archaea (M00365)
  Ornithine biosynthesis, glutamate => ornithine (M00028)
  Adenine ribonucleotide biosynthesis, IMP => ADP,ATP (M00049)
  De novo pyrimidine biosynthesis, glutamine (+ PRPP) => UMP (M00051)
  Pyrimidine ribonucleotide biosynthesis, UMP => UDP/UTP,CDP/CTP (M00052)
  Ectoine biosynthesis, aspartate => ectoine (M00033)
  beta-Oxidation, acyl-CoA synthesis (M00086)
  PRPP biosynthesis, ribose-5P => PRPP (M00005)
  F420 biosynthesis, archaea (M00378)
  Isoleucine biosynthesis, pyruvate => 2-oxobutanoate (M00535)
  Incomplete reductive citrate cycle, acetyl-CoA => oxoglutarate (M00620)
  Acetyl-CoA pathway, CO2 => acetyl-CoA (M00422)
  2-Oxocarboxylic acid chain extension, 2-oxoglutarate => 2-oxoadipate => 2-oxopimelate => 2-oxosuberate (M00608)
  Methanogenesis, CO2 => methane (M00567)
  V/A-type ATPase, prokaryotes (M00159)
  Pentose phosphate pathway, archaea, fructose-6P => ribose-5P (M00580)
  Leucine biosynthesis, 2-oxoisovalerate => 2-oxoisocaproate (M00432)
  Pyruvate oxidation, pyruvate => acetyl-CoA (M00307)
  Nitrogen fixation, nitrogen => ammonia (M00175)
  C5 isoprenoid biosynthesis, mevalonate pathway, archaea (M00849)
  Arginine biosynthesis, ornithine => arginine (M00844)
  dTDP-L-Rha biosynthesis, Glc-1P => dTDP-L-Rha (M00793)
  Molybdenum cofactor biosynthesis, GTP => molybdenum cofactor (M00880)
  UDP-GlcNAc biosynthesis, prokaryotes, Fru-6P => UDP-GlcNAc (M00909)
  Pyridoxal phosphate biosynthesis, R5P + glyceraldehyde-3P + glutamine => pyridoxal-P (M00916)
  Thiamine biosynthesis, archaea, AIR (+ NAD+) => TMP/TPP (M00896)
  Cobalamin biosynthesis, anaerobic, uroporphyrinogen III => sirohydrochlorin => cobyrinate a,c-diamide (M00924)
  UDP-ManNAcA biosynthesis, UDP-GlcNAc => UDP-ManNAcA (M01014)

## Related pathways
  Glycolysis / Gluconeogenesis; Citrate cycle (TCA cycle); Pentose phosphate pathway; Pentose and glucuronate interconversions; Fructose and mannose metabolism; Galactose metabolism; Fatty acid biosynthesis; Fatty acid degradation; Secondary bile acid biosynthesis; Ubiquinone and other terpenoid-quinone biosynthesis; Oxidative phosphorylation; Arginine biosynthesis; Purine metabolism; Pyrimidine metabolism; Alanine, aspartate and glutamate metabolism; Glycine, serine and threonine metabolism; Monobactam biosynthesis; Cysteine and methionine metabolism; Valine, leucine and isoleucine degradation; Valine, leucine and isoleucine biosynthesis; Lysine biosynthesis; Lysine degradation; Arginine and proline metabolism; Histidine metabolism; Tyrosine metabolism; Phenylalanine metabolism; Benzoate degradation; Tryptophan metabolism; Phenylalanine, tyrosine and tryptophan biosynthesis; Novobiocin biosynthesis; beta-Alanine metabolism; Taurine and hypotaurine metabolism; Selenocompound metabolism; D-Amino acid metabolism; Starch and sucrose metabolism; Amino sugar and nucleotide sugar metabolism; Streptomycin biosynthesis; Polyketide sugar unit biosynthesis; Acarbose and validamycin biosynthesis; Exopolysaccharide biosynthesis; Teichoic acid biosynthesis; Inositol phosphate metabolism; Glycerophospholipid metabolism; Pyruvate metabolism; Glyoxylate and dicarboxylate metabolism; Nitrotoluene degradation; Propanoate metabolism; Butanoate metabolism; C5-Branched dibasic acid metabolism; One carbon pool by folate; Methane metabolism; Carbon fixation by Calvin cycle; Other carbon fixation pathways; Thiamine metabolism; Riboflavin metabolism; Vitamin B6 metabolism; Nicotinate and nicotinamide metabolism; Pantothenate and CoA biosynthesis; Biotin metabolism; Lipoic acid metabolism; Folate biosynthesis; Porphyrin metabolism; Terpenoid backbone biosynthesis; Nitrogen metabolism; Sulfur metabolism; Biosynthesis of various plant secondary metabolites
